Porphyrin and chlorophyll metabolism in Saccharomyces cerevisiae S288C
Subsystem of DBVPG1788 (cdanielmachado/yeast_36_strains), a genome-scale metabolic model of Saccharomyces cerevisiae S288C. It holds 3 reactions and 5 genes.
The model file names no subsystems; reactions are grouped by the subsystem or pathway that their identifiers have in BiGG, VMH, KEGG or MetaCyc, so a group may be only a fragment of its pathway.

reaction | equation | compartment | EC | gene rule | PMID
Heme O synthase  mitochondrial | Farnesyl diphosphate + H2O + Protoheme C34H30FeN4O4 → Heme O C49H56FeN4O5 + Diphosphate | mitochondria | 2.5.1.- | COX10 | -
Heme O monooxygenase  mitochondrial | Heme O C49H56FeN4O5 + NADH + O2 → H2O + Heme A C49H55FeN4O6 + NAD+ | mitochondria | - | COX15 and ARH1 and YAH1 | -
Sirohydrochlorin dehydrogenase | Dihydrosirohydrochlorin + NADP+ → H+ + NADPH + Sirohydrochlorin | cytosol | - | MET8 | -

Genes: COX15, ARH1, YAH1, COX10, MET8